One subsystem of Core_model_1_0_0_alpha (Subasree514/Flux_Simulations), a genome-scale metabolic model of an organism or community that the file does not name: 4 reactions.

1. 3-HYDROXYPROPIONATE-DEHYDROGENASE-RXN:NIL, EC 1.1.1.59
   3-HYDROXY-PROPIONATE + NAD -> H+ + MALONATE-S-ALD + NADH  (mitochondrion)

2. PROPCOASYN-RXN:NIL, EC 1.3.99.3
   NAD + PROPIONYL-COA -> H+ + NADH + ACRYLYL-COA  (peroxisome)

3. RXN-6383:NIL, EC 4.2.1.17
   3-HYDROXY-PROPIONYL-COA <-> H2O + 4 H+ + ACRYLYL-COA  (peroxisome)

4. RXN-6384:NIL, EC 3.1.2.4
   3-HYDROXY-PROPIONYL-COA + H2O -> 5 H+ + 3-HYDROXY-PROPIONATE + CO-A  (peroxisome)

Subsystem: &beta